Porphyrin metabolism - Bacillus pumilus SH-B9
KEGG pathway bpus00860
Organism: Bacillus pumilus SH-B9 (Prokaryotes > Bacteria > Bacilli > Bacillus)
Genes are placed on KEGG's reference pathway by orthology. The organism may not use every step.
Class: Metabolism > Metabolism of cofactors and vitamins

Porphyrins are a group of chemical compounds with the backbone ring structure consisting of four linked pyrrole units. Metal complexes of porphyrins, as well as those of corrinoids with the one-carbon shorter ring structure, play important biological roles. They include iron-containing heme, magnesium-containing chlorophyll, nickel-containing coenzyme F430 and cobalt-containing cobamide (such as vitamin B12 coenzyme) as shown in this map.

Heme biosynthesis, bacteria, glutamyl-tRNA => coproporphyrin III => heme (module M00926, complete in this genome):
1) L-Glutamyl-tRNA(Glu) => (S)-4-Amino-5-oxopentanoate. L-Glutamyl-tRNA(Glu) + NADPH + H+ <=> (S)-4-Amino-5-oxopentanoate + tRNA(Glu) + NADP+ (R04109, EC 1.2.1.70). Catalysed by glutamyl-tRNA reductase: UP12_12360.
2) (S)-4-Amino-5-oxopentanoate => 5-Aminolevulinate. 5-Aminolevulinate <=> (S)-4-Amino-5-oxopentanoate (R02272, EC 5.4.3.8). Catalysed by glutamate-1-semialdehyde 2,1-aminomutase: UP12_04425, UP12_12335.
3) 5-Aminolevulinate => Porphobilinogen. 2 5-Aminolevulinate <=> Porphobilinogen + 2 H2O (R00036, EC 4.2.1.24). Catalysed by porphobilinogen synthase: UP12_12340.
4) Porphobilinogen => Hydroxymethylbilane. 4 Porphobilinogen + H2O <=> Hydroxymethylbilane + 4 Ammonia (R00084, EC 2.5.1.61). Catalysed by hydroxymethylbilane synthase: UP12_12350.
5) Hydroxymethylbilane => Uroporphyrinogen III. Hydroxymethylbilane <=> Uroporphyrinogen III + H2O (R03165, EC 4.2.1.75). Catalysed by uroporphyrinogen-III synthase: UP12_09230, UP12_12345.
6) Uroporphyrinogen III => Coproporphyrinogen III. Uroporphyrinogen III <=> Coproporphyrinogen III + 4 CO2 (R03197, EC 4.1.1.37). Catalysed by uroporphyrinogen decarboxylase: UP12_05150.
7) Coproporphyrinogen III => Coproporphyrin III. Coproporphyrinogen III + 3 Oxygen <=> Coproporphyrin III + 3 Hydrogen peroxide (R04178, EC 1.3.3.15). Catalysed by protoporphyrinogen/coproporphyrinogen III oxidase: UP12_05160.
8) Coproporphyrin III => Fe-coproporphyrin III. Fe-coproporphyrin III + 2 H+ <=> Coproporphyrin III + Fe2+ (R11329, EC 4.99.1.9). Catalysed by protoporphyrin/coproporphyrin ferrochelatase: UP12_05155.
9) Fe-coproporphyrin III => Heme. Fe-coproporphyrin III + 2 Hydrogen peroxide <=> Heme + 2 CO2 + 4 H2O (R11522, EC 1.3.98.5). Catalysed by hydrogen peroxide-dependent heme synthase: UP12_17585.

Siroheme biosynthesis, glutamyl-tRNA => siroheme (module M00846, complete in this genome):
1) L-Glutamyl-tRNA(Glu) => (S)-4-Amino-5-oxopentanoate. Reaction R04109 (UP12_12360), as in step 1 of module M00926.
2) (S)-4-Amino-5-oxopentanoate => 5-Aminolevulinate. Reaction R02272 (UP12_04425, UP12_12335), as in step 2 of module M00926.
3) 5-Aminolevulinate => Porphobilinogen. Reaction R00036 (UP12_12340), as in step 3 of module M00926.
4) Porphobilinogen => Hydroxymethylbilane. Reaction R00084 (UP12_12350), as in step 4 of module M00926.
5) Hydroxymethylbilane => Uroporphyrinogen III. Reaction R03165 (UP12_09230, UP12_12345), as in step 5 of module M00926.
6) Uroporphyrinogen III => Precorrin 2. 2 S-Adenosyl-L-methionine + Uroporphyrinogen III <=> 2 S-Adenosyl-L-homocysteine + Precorrin 2 (R03194, EC 2.1.1.107). Catalysed by uroporphyrin-III C-methyltransferase: UP12_07600.
7) Precorrin 2 => Sirohydrochlorin. Precorrin 2 + NAD+ <=> Sirohydrochlorin + NADH + H+ (R03947, EC 1.3.1.76). Catalysed by precorrin-2 dehydrogenase: UP12_07610.
8) Sirohydrochlorin => Siroheme. Siroheme + 2 H+ <=> Fe2+ + Sirohydrochlorin (R02864, EC 4.99.1.4). Catalysed by sirohydrochlorin ferrochelatase: UP12_07605.

Heme biosynthesis, plants and bacteria, glutamate => heme (module M00121, partly present):
1) L-Glutamate => L-Glutamyl-tRNA(Glu). Reaction R05578. No gene is listed for this step.
2) L-Glutamyl-tRNA(Glu) => (S)-4-Amino-5-oxopentanoate. Reaction R04109 (UP12_12360), as in step 1 of module M00926.
3) (S)-4-Amino-5-oxopentanoate => 5-Aminolevulinate. Reaction R02272 (UP12_04425, UP12_12335), as in step 2 of module M00926.
4) 5-Aminolevulinate => Porphobilinogen. Reaction R00036 (UP12_12340), as in step 3 of module M00926.
5) Porphobilinogen => Hydroxymethylbilane. Reaction R00084 (UP12_12350), as in step 4 of module M00926.
6) Hydroxymethylbilane => Uroporphyrinogen III. Reaction R03165 (UP12_09230, UP12_12345), as in step 5 of module M00926.
7) Uroporphyrinogen III => Coproporphyrinogen III. Reaction R03197 (UP12_05150), as in step 6 of module M00926.
8) Coproporphyrinogen III => Protoporphyrinogen IX. Coproporphyrinogen III + 2 S-Adenosyl-L-methionine <=> Protoporphyrinogen IX + 2 CO2 + 2 L-Methionine + 2 5'-Deoxyadenosine (R06895, EC 1.3.98.3). Catalysed by oxygen-independent coproporphyrinogen III oxidase: UP12_05005, UP12_11575.
9) Protoporphyrinogen IX => Protoporphyrin. Protoporphyrinogen IX + 3 Oxygen <=> Protoporphyrin + 3 Hydrogen peroxide (R03222, EC 1.3.3.4). Catalysed by protoporphyrinogen/coproporphyrinogen III oxidase: UP12_05160.
10) Protoporphyrin => Heme. Protoporphyrin + Fe2+ <=> Heme + 2 H+ (R00310, EC 4.98.1.1). Catalysed by protoporphyrin/coproporphyrin ferrochelatase: UP12_05155.

Further reactions:
* Uroporphyrinogen I => Coproporphyrinogen I. Uroporphyrinogen I <=> Coproporphyrinogen I + 4 CO2 (R04972, EC 4.1.1.37). Catalysed by uroporphyrinogen decarboxylase: UP12_05150.
* Heme => Heme O. Heme + H2O + trans,trans-Farnesyl diphosphate <=> Heme O + Diphosphate (R07411, EC 2.5.1.141). Catalysed by heme o synthase: UP12_07205.
* Heme O => Heme A. Heme O + H2O + 2 Acceptor <=> Heme A + 2 Reduced acceptor (R07412, EC 1.17.99.9). Catalysed by heme a synthase: UP12_07200.

Modules complete in this genome:
* Siroheme biosynthesis, glutamyl-tRNA => siroheme (M00846)
* Heme biosynthesis, bacteria, glutamyl-tRNA => coproporphyrin III => heme (M00926)
